Transport [c, er] in Saccharomyces cerevisiae S288C (part 2 of 2)
Subsystem of The Consensus Genome-Scale Metabolic Model of Yeast (vttresearch/Comp2GPR), a genome-scale metabolic model of Saccharomyces cerevisiae S288C. It holds 30 reactions and 99 genes.

reaction | equation | compartment | EC | gene rule | PMID
squalene-2,3-epoxide transport | (S)-2,3-epoxysqualene [endoplasmic reticulum] ⇌ (S)-2,3-epoxysqualene [cytoplasm] | several | - | (COX9 and COX3 and COX12 and COX13 and COX2 and COX1 and COX4) or (QCR10 and COX3 and COX2) or (COX3 and COX12 and COX2 and COX6 and COX1) or (COX9 and COX3 and COX12 and COX2 and COX8) or (COX9 and COX3 and COX12 and COX2 and COX7) or (COX5A and COX9 and COX3 and COX12 and COX2) or (DHH1 and COX3) or (SSL2 and RAD3 and COX3 and COX7) or (MCM6 and COX7 and MCM2) or (MCM7 and COX7 and MCM2) or (DHR2 and FAL1) or (RVB1 and RVB2 and SWR1) or (INO80 and RVB1) or (COX7 and MCM3 and MCM2) or (SSL2 and QCR10 and RAD3) or (DBP5 and RAD3) or (BRR2 and PRP28) or (COX6 and COX9 and COX12) or (COX1 and ATP2) or (LHS1 and KAR2) or (COX7 and MCM5) or (COX6 and AFG2 and COX12) or (MCM4 and COX7) or YND1 or YCF1 or DED1 or DBP3 or PCA1 or ENA1 or CHL1 or FUN30 or DBP8 or YRF1-3 or DBP1 or HAS1 or YLR419W or STE6 or YRF1-2 or YIL177C or YLL066C or PRP22 or ROK1 or STH1 or SPB4 or VMA1 or SPF1 or SKI2 or YRF1-5 or PMA1 or PRP43 or SSB1 or DRS1 or CDC48 or RAD26 or YJL225C or YRF1-4 or YPR204W or CCC2 or DNA2 or ECM32 or RAD54 or YRF1-7 or PMR1 or HCA4 or YBT1 or RRM3 or YPK9 or YLL067C or PIF1 or TIF1 or YRF1-1 or SLH1 or TIF2 or DBP10 or SSB2 or YEL077C or SUV3 or YRF1-8 or YML133C or SGS1 or SUB2 or DBP6 or RRP3 or DBP2 or HCS1 or YRF1-6 or MSS116 or ECM16 | -
tetracosanoyl-CoA transport | tetracosanoyl-CoA [cytoplasm] ⇌ tetracosanoyl-CoA [endoplasmic reticulum] | several | - | (COX9 and COX3 and COX12 and COX13 and COX2 and COX1 and COX4) or (QCR10 and COX3 and COX2) or (COX3 and COX12 and COX2 and COX6 and COX1) or (COX9 and COX3 and COX12 and COX2 and COX8) or (COX9 and COX3 and COX12 and COX2 and COX7) or (COX5A and COX9 and COX3 and COX12 and COX2) or (DHH1 and COX3) or (SSL2 and RAD3 and COX3 and COX7) or (MCM6 and COX7 and MCM2) or (MCM7 and COX7 and MCM2) or (DHR2 and FAL1) or (RVB1 and RVB2 and SWR1) or (INO80 and RVB1) or (COX7 and MCM3 and MCM2) or (SSL2 and QCR10 and RAD3) or (DBP5 and RAD3) or (BRR2 and PRP28) or (COX6 and COX9 and COX12) or (COX1 and ATP2) or (LHS1 and KAR2) or (COX7 and MCM5) or (COX6 and AFG2 and COX12) or (MCM4 and COX7) or YND1 or YCF1 or DED1 or DBP3 or PCA1 or ENA1 or CHL1 or FUN30 or DBP8 or YRF1-3 or DBP1 or HAS1 or YLR419W or STE6 or YRF1-2 or YIL177C or YLL066C or PRP22 or ROK1 or STH1 or SPB4 or VMA1 or SPF1 or SKI2 or YRF1-5 or PMA1 or PRP43 or SSB1 or DRS1 or CDC48 or RAD26 or YJL225C or YRF1-4 or YPR204W or CCC2 or DNA2 or ECM32 or RAD54 or YRF1-7 or PMR1 or HCA4 or YBT1 or RRM3 or YPK9 or YLL067C or PIF1 or TIF1 or YRF1-1 or SLH1 or TIF2 or DBP10 or SSB2 or YEL077C or SUV3 or YRF1-8 or YML133C or SGS1 or SUB2 or DBP6 or RRP3 or DBP2 or HCS1 or YRF1-6 or MSS116 or ECM16 | -
water diffusion | H2O [cytoplasm] ⇌ H2O [endoplasmic reticulum] | several | - | (COX9 and COX3 and COX12 and COX13 and COX2 and COX1 and COX4) or (QCR10 and COX3 and COX2) or (COX3 and COX12 and COX2 and COX6 and COX1) or (COX9 and COX3 and COX12 and COX2 and COX8) or (COX9 and COX3 and COX12 and COX2 and COX7) or (COX5A and COX9 and COX3 and COX12 and COX2) or (DHH1 and COX3) or (SSL2 and RAD3 and COX3 and COX7) or (MCM6 and COX7 and MCM2) or (MCM7 and COX7 and MCM2) or (DHR2 and FAL1) or (RVB1 and RVB2 and SWR1) or (INO80 and RVB1) or (COX7 and MCM3 and MCM2) or (SSL2 and QCR10 and RAD3) or (DBP5 and RAD3) or (BRR2 and PRP28) or (COX6 and COX9 and COX12) or (COX1 and ATP2) or (LHS1 and KAR2) or (COX7 and MCM5) or (COX6 and AFG2 and COX12) or (MCM4 and COX7) or YND1 or YCF1 or DED1 or DBP3 or PCA1 or ENA1 or CHL1 or FUN30 or DBP8 or YRF1-3 or DBP1 or HAS1 or YLR419W or STE6 or YRF1-2 or YIL177C or YLL066C or PRP22 or ROK1 or STH1 or SPB4 or VMA1 or SPF1 or SKI2 or YRF1-5 or PMA1 or PRP43 or SSB1 or DRS1 or CDC48 or RAD26 or YJL225C or YRF1-4 or YPR204W or CCC2 or DNA2 or ECM32 or RAD54 or YRF1-7 or PMR1 or HCA4 or YBT1 or RRM3 or YPK9 or YLL067C or PIF1 or TIF1 or YRF1-1 or SLH1 or TIF2 or DBP10 or SSB2 or YEL077C or SUV3 or YRF1-8 or YML133C or SGS1 or SUB2 or DBP6 or RRP3 or DBP2 or HCS1 or YRF1-6 or MSS116 or ECM16 | -
long-chain base transport | long-chain base backbone [endoplasmic reticulum] → long-chain base backbone [cytoplasm] | several | - | (COX9 and COX3 and COX12 and COX13 and COX2 and COX1 and COX4) or (QCR10 and COX3 and COX2) or (COX3 and COX12 and COX2 and COX6 and COX1) or (COX9 and COX3 and COX12 and COX2 and COX8) or (COX9 and COX3 and COX12 and COX2 and COX7) or (COX5A and COX9 and COX3 and COX12 and COX2) or (DHH1 and COX3) or (SSL2 and RAD3 and COX3 and COX7) or (MCM6 and COX7 and MCM2) or (MCM7 and COX7 and MCM2) or (DHR2 and FAL1) or (RVB1 and RVB2 and SWR1) or (INO80 and RVB1) or (COX7 and MCM3 and MCM2) or (SSL2 and QCR10 and RAD3) or (DBP5 and RAD3) or (BRR2 and PRP28) or (COX6 and COX9 and COX12) or (COX1 and ATP2) or (LHS1 and KAR2) or (COX7 and MCM5) or (COX6 and AFG2 and COX12) or (MCM4 and COX7) or YND1 or YCF1 or DED1 or DBP3 or PCA1 or ENA1 or CHL1 or FUN30 or DBP8 or YRF1-3 or DBP1 or HAS1 or YLR419W or STE6 or YRF1-2 or YIL177C or YLL066C or PRP22 or ROK1 or STH1 or SPB4 or VMA1 or SPF1 or SKI2 or YRF1-5 or PMA1 or PRP43 or SSB1 or DRS1 or CDC48 or RAD26 or YJL225C or YRF1-4 or YPR204W or CCC2 or DNA2 or ECM32 or RAD54 or YRF1-7 or PMR1 or HCA4 or YBT1 or RRM3 or YPK9 or YLL067C or PIF1 or TIF1 or YRF1-1 or SLH1 or TIF2 or DBP10 or SSB2 or YEL077C or SUV3 or YRF1-8 or YML133C or SGS1 or SUB2 or DBP6 or RRP3 or DBP2 or HCS1 or YRF1-6 or MSS116 or ECM16 | -
long-chain base phosphate transport | long-chain base phosphate backbone [endoplasmic reticulum] → long-chain base phosphate backbone [cytoplasm] | several | - | (COX9 and COX3 and COX12 and COX13 and COX2 and COX1 and COX4) or (QCR10 and COX3 and COX2) or (COX3 and COX12 and COX2 and COX6 and COX1) or (COX9 and COX3 and COX12 and COX2 and COX8) or (COX9 and COX3 and COX12 and COX2 and COX7) or (COX5A and COX9 and COX3 and COX12 and COX2) or (DHH1 and COX3) or (SSL2 and RAD3 and COX3 and COX7) or (MCM6 and COX7 and MCM2) or (MCM7 and COX7 and MCM2) or (DHR2 and FAL1) or (RVB1 and RVB2 and SWR1) or (INO80 and RVB1) or (COX7 and MCM3 and MCM2) or (SSL2 and QCR10 and RAD3) or (DBP5 and RAD3) or (BRR2 and PRP28) or (COX6 and COX9 and COX12) or (COX1 and ATP2) or (LHS1 and KAR2) or (COX7 and MCM5) or (COX6 and AFG2 and COX12) or (MCM4 and COX7) or YND1 or YCF1 or DED1 or DBP3 or PCA1 or ENA1 or CHL1 or FUN30 or DBP8 or YRF1-3 or DBP1 or HAS1 or YLR419W or STE6 or YRF1-2 or YIL177C or YLL066C or PRP22 or ROK1 or STH1 or SPB4 or VMA1 or SPF1 or SKI2 or YRF1-5 or PMA1 or PRP43 or SSB1 or DRS1 or CDC48 or RAD26 or YJL225C or YRF1-4 or YPR204W or CCC2 or DNA2 or ECM32 or RAD54 or YRF1-7 or PMR1 or HCA4 or YBT1 or RRM3 or YPK9 or YLL067C or PIF1 or TIF1 or YRF1-1 or SLH1 or TIF2 or DBP10 or SSB2 or YEL077C or SUV3 or YRF1-8 or YML133C or SGS1 or SUB2 or DBP6 or RRP3 or DBP2 or HCS1 or YRF1-6 or MSS116 or ECM16 | -
Manganese-transporting ATPase 1 (EC 3.6.3.-) | ATP [cytoplasm] + H2O [cytoplasm] + Mn(2+) [cytoplasm] ⇌ ADP [cytoplasm] + H+ [cytoplasm] + phosphate [cytoplasm] + Mn(2+) [endoplasmic reticulum] | several | 3.6.3.- | (COX9 and COX3 and COX12 and COX13 and COX2 and COX1 and COX4) or (QCR10 and COX3 and COX2) or (COX3 and COX12 and COX2 and COX6 and COX1) or (COX9 and COX3 and COX12 and COX2 and COX8) or (COX9 and COX3 and COX12 and COX2 and COX7) or (COX5A and COX9 and COX3 and COX12 and COX2) or (DHH1 and COX3) or (SSL2 and RAD3 and COX3 and COX7) or (MCM6 and COX7 and MCM2) or (MCM7 and COX7 and MCM2) or (DHR2 and FAL1) or (RVB1 and RVB2 and SWR1) or (INO80 and RVB1) or (COX7 and MCM3 and MCM2) or (SSL2 and QCR10 and RAD3) or (DBP5 and RAD3) or (BRR2 and PRP28) or (COX6 and COX9 and COX12) or (COX1 and ATP2) or (LHS1 and KAR2) or (COX7 and MCM5) or (COX6 and AFG2 and COX12) or (MCM4 and COX7) or YND1 or YCF1 or DED1 or DBP3 or PCA1 or ENA1 or CHL1 or FUN30 or DBP8 or YRF1-3 or DBP1 or HAS1 or YLR419W or STE6 or YRF1-2 or YIL177C or YLL066C or PRP22 or ROK1 or STH1 or SPB4 or VMA1 or SPF1 or SKI2 or YRF1-5 or PMA1 or PRP43 or SSB1 or DRS1 or CDC48 or RAD26 or YJL225C or YRF1-4 or YPR204W or CCC2 or DNA2 or ECM32 or RAD54 or YRF1-7 or PMR1 or HCA4 or YBT1 or RRM3 or YPK9 or YLL067C or PIF1 or TIF1 or YRF1-1 or SLH1 or TIF2 or DBP10 or SSB2 or YEL077C or SUV3 or YRF1-8 or YML133C or SGS1 or SUB2 or DBP6 or RRP3 or DBP2 or HCS1 or YRF1-6 or MSS116 or ECM16 | -
Zinc transporter YKE4 | Zn(2+) [cytoplasm] ⇌ Zn(2+) [endoplasmic reticulum] | several | - | (COX9 and COX3 and COX12 and COX13 and COX2 and COX1 and COX4) or (QCR10 and COX3 and COX2) or (COX3 and COX12 and COX2 and COX6 and COX1) or (COX9 and COX3 and COX12 and COX2 and COX8) or (COX9 and COX3 and COX12 and COX2 and COX7) or (COX5A and COX9 and COX3 and COX12 and COX2) or (DHH1 and COX3) or (SSL2 and RAD3 and COX3 and COX7) or (MCM6 and COX7 and MCM2) or (MCM7 and COX7 and MCM2) or (DHR2 and FAL1) or (RVB1 and RVB2 and SWR1) or (INO80 and RVB1) or (COX7 and MCM3 and MCM2) or (SSL2 and QCR10 and RAD3) or (DBP5 and RAD3) or (BRR2 and PRP28) or (COX6 and COX9 and COX12) or (COX1 and ATP2) or (LHS1 and KAR2) or (COX7 and MCM5) or (COX6 and AFG2 and COX12) or (MCM4 and COX7) or YND1 or YCF1 or DED1 or DBP3 or PCA1 or ENA1 or CHL1 or FUN30 or DBP8 or YRF1-3 or DBP1 or HAS1 or YLR419W or STE6 or YRF1-2 or YIL177C or YLL066C or PRP22 or ROK1 or STH1 or SPB4 or VMA1 or SPF1 or SKI2 or YRF1-5 or PMA1 or PRP43 or SSB1 or DRS1 or CDC48 or RAD26 or YJL225C or YRF1-4 or YPR204W or CCC2 or DNA2 or ECM32 or RAD54 or YRF1-7 or PMR1 or HCA4 or YBT1 or RRM3 or YPK9 or YLL067C or PIF1 or TIF1 or YRF1-1 or SLH1 or TIF2 or DBP10 or SSB2 or YEL077C or SUV3 or YRF1-8 or YML133C or SGS1 or SUB2 or DBP6 or RRP3 or DBP2 or HCS1 or YRF1-6 or MSS116 or ECM16 | -
Putative sulfate transporter YPR003C | sulphate [cytoplasm] ⇌ sulphate [endoplasmic reticulum] | several | - | (COX9 and COX3 and COX12 and COX13 and COX2 and COX1 and COX4) or (QCR10 and COX3 and COX2) or (COX3 and COX12 and COX2 and COX6 and COX1) or (COX9 and COX3 and COX12 and COX2 and COX8) or (COX9 and COX3 and COX12 and COX2 and COX7) or (COX5A and COX9 and COX3 and COX12 and COX2) or (DHH1 and COX3) or (SSL2 and RAD3 and COX3 and COX7) or (MCM6 and COX7 and MCM2) or (MCM7 and COX7 and MCM2) or (DHR2 and FAL1) or (RVB1 and RVB2 and SWR1) or (INO80 and RVB1) or (COX7 and MCM3 and MCM2) or (SSL2 and QCR10 and RAD3) or (DBP5 and RAD3) or (BRR2 and PRP28) or (COX6 and COX9 and COX12) or (COX1 and ATP2) or (LHS1 and KAR2) or (COX7 and MCM5) or (COX6 and AFG2 and COX12) or (MCM4 and COX7) or YND1 or YCF1 or DED1 or DBP3 or PCA1 or ENA1 or CHL1 or FUN30 or DBP8 or YRF1-3 or DBP1 or HAS1 or YLR419W or STE6 or YRF1-2 or YIL177C or YLL066C or PRP22 or ROK1 or STH1 or SPB4 or VMA1 or SPF1 or SKI2 or YRF1-5 or PMA1 or PRP43 or SSB1 or DRS1 or CDC48 or RAD26 or YJL225C or YRF1-4 or YPR204W or CCC2 or DNA2 or ECM32 or RAD54 or YRF1-7 or PMR1 or HCA4 or YBT1 or RRM3 or YPK9 or YLL067C or PIF1 or TIF1 or YRF1-1 or SLH1 or TIF2 or DBP10 or SSB2 or YEL077C or SUV3 or YRF1-8 or YML133C or SGS1 or SUB2 or DBP6 or RRP3 or DBP2 or HCS1 or YRF1-6 or MSS116 or ECM16 | -
acetate transport | acetate [cytoplasm] ⇌ acetate [endoplasmic reticulum] | several | - | (COX9 and COX3 and COX12 and COX13 and COX2 and COX1 and COX4) or (QCR10 and COX3 and COX2) or (COX3 and COX12 and COX2 and COX6 and COX1) or (COX9 and COX3 and COX12 and COX2 and COX8) or (COX9 and COX3 and COX12 and COX2 and COX7) or (COX5A and COX9 and COX3 and COX12 and COX2) or (DHH1 and COX3) or (SSL2 and RAD3 and COX3 and COX7) or (MCM6 and COX7 and MCM2) or (MCM7 and COX7 and MCM2) or (DHR2 and FAL1) or (RVB1 and RVB2 and SWR1) or (INO80 and RVB1) or (COX7 and MCM3 and MCM2) or (SSL2 and QCR10 and RAD3) or (DBP5 and RAD3) or (BRR2 and PRP28) or (COX6 and COX9 and COX12) or (COX1 and ATP2) or (LHS1 and KAR2) or (COX7 and MCM5) or (COX6 and AFG2 and COX12) or (MCM4 and COX7) or YND1 or YCF1 or DED1 or DBP3 or PCA1 or ENA1 or CHL1 or FUN30 or DBP8 or YRF1-3 or DBP1 or HAS1 or YLR419W or STE6 or YRF1-2 or YIL177C or YLL066C or PRP22 or ROK1 or STH1 or SPB4 or VMA1 or SPF1 or SKI2 or YRF1-5 or PMA1 or PRP43 or SSB1 or DRS1 or CDC48 or RAD26 or YJL225C or YRF1-4 or YPR204W or CCC2 or DNA2 or ECM32 or RAD54 or YRF1-7 or PMR1 or HCA4 or YBT1 or RRM3 or YPK9 or YLL067C or PIF1 or TIF1 or YRF1-1 or SLH1 or TIF2 or DBP10 or SSB2 or YEL077C or SUV3 or YRF1-8 or YML133C or SGS1 or SUB2 or DBP6 or RRP3 or DBP2 or HCS1 or YRF1-6 or MSS116 or ECM16 | -
O-phosphoethanolamine transport | H+ [cytoplasm] + O-phosphoethanolamine [cytoplasm] ⇌ H+ [endoplasmic reticulum] + O-phosphoethanolamine [endoplasmic reticulum] | several | - | (COX9 and COX3 and COX12 and COX13 and COX2 and COX1 and COX4) or (QCR10 and COX3 and COX2) or (COX3 and COX12 and COX2 and COX6 and COX1) or (COX9 and COX3 and COX12 and COX2 and COX8) or (COX9 and COX3 and COX12 and COX2 and COX7) or (COX5A and COX9 and COX3 and COX12 and COX2) or (DHH1 and COX3) or (SSL2 and RAD3 and COX3 and COX7) or (MCM6 and COX7 and MCM2) or (MCM7 and COX7 and MCM2) or (DHR2 and FAL1) or (RVB1 and RVB2 and SWR1) or (INO80 and RVB1) or (COX7 and MCM3 and MCM2) or (SSL2 and QCR10 and RAD3) or (DBP5 and RAD3) or (BRR2 and PRP28) or (COX6 and COX9 and COX12) or (COX1 and ATP2) or (LHS1 and KAR2) or (COX7 and MCM5) or (COX6 and AFG2 and COX12) or (MCM4 and COX7) or YND1 or YCF1 or DED1 or DBP3 or PCA1 or ENA1 or CHL1 or FUN30 or DBP8 or YRF1-3 or DBP1 or HAS1 or YLR419W or STE6 or YRF1-2 or YIL177C or YLL066C or PRP22 or ROK1 or STH1 or SPB4 or VMA1 or SPF1 or SKI2 or YRF1-5 or PMA1 or PRP43 or SSB1 or DRS1 or CDC48 or RAD26 or YJL225C or YRF1-4 or YPR204W or CCC2 or DNA2 or ECM32 or RAD54 or YRF1-7 or PMR1 or HCA4 or YBT1 or RRM3 or YPK9 or YLL067C or PIF1 or TIF1 or YRF1-1 or SLH1 or TIF2 or DBP10 or SSB2 or YEL077C or SUV3 or YRF1-8 or YML133C or SGS1 or SUB2 or DBP6 or RRP3 or DBP2 or HCS1 or YRF1-6 or MSS116 or ECM16 | -
UMP transport | UMP [cytoplasm] ⇌ UMP [endoplasmic reticulum] | several | - | (COX9 and COX3 and COX12 and COX13 and COX2 and COX1 and COX4) or (QCR10 and COX3 and COX2) or (COX3 and COX12 and COX2 and COX6 and COX1) or (COX9 and COX3 and COX12 and COX2 and COX8) or (COX9 and COX3 and COX12 and COX2 and COX7) or (COX5A and COX9 and COX3 and COX12 and COX2) or (DHH1 and COX3) or (SSL2 and RAD3 and COX3 and COX7) or (MCM6 and COX7 and MCM2) or (MCM7 and COX7 and MCM2) or (DHR2 and FAL1) or (RVB1 and RVB2 and SWR1) or (INO80 and RVB1) or (COX7 and MCM3 and MCM2) or (SSL2 and QCR10 and RAD3) or (DBP5 and RAD3) or (BRR2 and PRP28) or (COX6 and COX9 and COX12) or (COX1 and ATP2) or (LHS1 and KAR2) or (COX7 and MCM5) or (COX6 and AFG2 and COX12) or (MCM4 and COX7) or YND1 or YCF1 or DED1 or DBP3 or PCA1 or ENA1 or CHL1 or FUN30 or DBP8 or YRF1-3 or DBP1 or HAS1 or YLR419W or STE6 or YRF1-2 or YIL177C or YLL066C or PRP22 or ROK1 or STH1 or SPB4 or VMA1 or SPF1 or SKI2 or YRF1-5 or PMA1 or PRP43 or SSB1 or DRS1 or CDC48 or RAD26 or YJL225C or YRF1-4 or YPR204W or CCC2 or DNA2 or ECM32 or RAD54 or YRF1-7 or PMR1 or HCA4 or YBT1 or RRM3 or YPK9 or YLL067C or PIF1 or TIF1 or YRF1-1 or SLH1 or TIF2 or DBP10 or SSB2 or YEL077C or SUV3 or YRF1-8 or YML133C or SGS1 or SUB2 or DBP6 or RRP3 or DBP2 or HCS1 or YRF1-6 or MSS116 or ECM16 | -
glutathione transport | glutathione [cytoplasm] ⇌ glutathione [endoplasmic reticulum] | several | - | (COX9 and COX3 and COX12 and COX13 and COX2 and COX1 and COX4) or (QCR10 and COX3 and COX2) or (COX3 and COX12 and COX2 and COX6 and COX1) or (COX9 and COX3 and COX12 and COX2 and COX8) or (COX9 and COX3 and COX12 and COX2 and COX7) or (COX5A and COX9 and COX3 and COX12 and COX2) or (DHH1 and COX3) or (SSL2 and RAD3 and COX3 and COX7) or (MCM6 and COX7 and MCM2) or (MCM7 and COX7 and MCM2) or (DHR2 and FAL1) or (RVB1 and RVB2 and SWR1) or (INO80 and RVB1) or (COX7 and MCM3 and MCM2) or (SSL2 and QCR10 and RAD3) or (DBP5 and RAD3) or (BRR2 and PRP28) or (COX6 and COX9 and COX12) or (COX1 and ATP2) or (LHS1 and KAR2) or (COX7 and MCM5) or (COX6 and AFG2 and COX12) or (MCM4 and COX7) or YND1 or YCF1 or DED1 or DBP3 or PCA1 or ENA1 or CHL1 or FUN30 or DBP8 or YRF1-3 or DBP1 or HAS1 or YLR419W or STE6 or YRF1-2 or YIL177C or YLL066C or PRP22 or ROK1 or STH1 or SPB4 or VMA1 or SPF1 or SKI2 or YRF1-5 or PMA1 or PRP43 or SSB1 or DRS1 or CDC48 or RAD26 or YJL225C or YRF1-4 or YPR204W or CCC2 or DNA2 or ECM32 or RAD54 or YRF1-7 or PMR1 or HCA4 or YBT1 or RRM3 or YPK9 or YLL067C or PIF1 or TIF1 or YRF1-1 or SLH1 or TIF2 or DBP10 or SSB2 or YEL077C or SUV3 or YRF1-8 or YML133C or SGS1 or SUB2 or DBP6 or RRP3 or DBP2 or HCS1 or YRF1-6 or MSS116 or ECM16 | -
UDP-D-glucose transport | UDP-D-glucose [cytoplasm] ⇌ UDP-D-glucose [endoplasmic reticulum] | several | - | (COX9 and COX3 and COX12 and COX13 and COX2 and COX1 and COX4) or (QCR10 and COX3 and COX2) or (COX3 and COX12 and COX2 and COX6 and COX1) or (COX9 and COX3 and COX12 and COX2 and COX8) or (COX9 and COX3 and COX12 and COX2 and COX7) or (COX5A and COX9 and COX3 and COX12 and COX2) or (DHH1 and COX3) or (SSL2 and RAD3 and COX3 and COX7) or (MCM6 and COX7 and MCM2) or (MCM7 and COX7 and MCM2) or (DHR2 and FAL1) or (RVB1 and RVB2 and SWR1) or (INO80 and RVB1) or (COX7 and MCM3 and MCM2) or (SSL2 and QCR10 and RAD3) or (DBP5 and RAD3) or (BRR2 and PRP28) or (COX6 and COX9 and COX12) or (COX1 and ATP2) or (LHS1 and KAR2) or (COX7 and MCM5) or (COX6 and AFG2 and COX12) or (MCM4 and COX7) or YND1 or YCF1 or DED1 or DBP3 or PCA1 or ENA1 or CHL1 or FUN30 or DBP8 or YRF1-3 or DBP1 or HAS1 or YLR419W or STE6 or YRF1-2 or YIL177C or YLL066C or PRP22 or ROK1 or STH1 or SPB4 or VMA1 or SPF1 or SKI2 or YRF1-5 or PMA1 or PRP43 or SSB1 or DRS1 or CDC48 or RAD26 or YJL225C or YRF1-4 or YPR204W or CCC2 or DNA2 or ECM32 or RAD54 or YRF1-7 or PMR1 or HCA4 or YBT1 or RRM3 or YPK9 or YLL067C or PIF1 or TIF1 or YRF1-1 or SLH1 or TIF2 or DBP10 or SSB2 or YEL077C or SUV3 or YRF1-8 or YML133C or SGS1 or SUB2 or DBP6 or RRP3 or DBP2 or HCS1 or YRF1-6 or MSS116 or ECM16 | -